Diaphorobacter-nitroreducens (paromita98/RECONSTRUCTION-OF-GENOME-SCALE-METABOLIC-MODEL): oleate beta-oxidation (isomerase-dependent, yeast)
Organism: Diaphorobacter nitroreducens
10 reactions and 3 genes.

reaction | equation | compartment | EC | gene rule | PMID
3-cis-Dodecenoyl-CoA delta3-cis-delta2-trans-isomerase | (3Z)-Dodecenoyl-CoA <=> H+ + (2E)-Dodecenoyl-CoA | cytosol | 5.3.3.8 | NZ_CP016278_1_3775399_3777378 or NZ_CP016278_1_683529_685577 | -
cis,cis-3,6-Dodecadienoyl-CoA delta3-cis-delta2-trans-isomerase | cis,cis-3,6-Dodecadienoyl-CoA <=> trans,cis-Lauro-2,6-dienoyl-CoA | cytosol | 5.3.3.8 | NZ_CP016278_1_3775399_3777378 or NZ_CP016278_1_683529_685577 | -
hexadecenoyl-coa cis-trans isomerization | Hexadecenoyl-CoA => H+ + (2E)-Hexadecenoyl-CoA | cytosol | 5.3.3.8 | NZ_CP016278_1_3775399_3777378 or NZ_CP016278_1_683529_685577 | -
Octadecenoyl-coa cis-trans isomerization | Octadecenoyl-CoA => (2E)-Octadecenoyl-CoA | cytosol | 5.3.3.8 | NZ_CP016278_1_3775399_3777378 or NZ_CP016278_1_683529_685577 | -
tetradecenoyl-coa cis-trans isomerization | Tetradecenoyl-CoA => H+ + (2E)-Tetradecenoyl-CoA | cytosol | 5.3.3.8 | NZ_CP016278_1_3775399_3777378 or NZ_CP016278_1_683529_685577 | -
acyl-CoA oxidase (octadecanoyl-CoA), peroxisomal | H+ + O2 + strcoa => H2O2 + (2E)-Octadecenoyl-CoA | cytosol | 1.3.3.6 | NZ_CP016278_1_375256_374084 | -
acyl-CoA oxidase (hexadecanoyl-CoA), peroxisomal | O2 + Palmitoyl-CoA => H2O2 + (2E)-Hexadecenoyl-CoA | cytosol | 1.3.3.6 | NZ_CP016278_1_375256_374084 | -
acyl-CoA oxidase | O2 + Myristoyl-CoA => H2O2 + (2E)-Tetradecenoyl-CoA | cytosol | 1.3.3.6 | NZ_CP016278_1_375256_374084 | -
acyl-CoA oxidase (dodecanoyl-CoA), peroxisomal | O2 + Lauroyl-CoA => H2O2 + (2E)-Dodecenoyl-CoA | cytosol | 1.3.3.6 | NZ_CP016278_1_375256_374084 | -
acyl-CoA oxidase (decanoyl-CoA), peroxisomal | O2 + Decanoyl-CoA => H2O2 + (2E)-Decenoyl-CoA | cytosol | 1.3.3.6 | NZ_CP016278_1_375256_374084 | -

Genes: NZ_CP016278_1_3775399_3777378, NZ_CP016278_1_683529_685577, NZ_CP016278_1_375256_374084